One subsystem of AGORA2 Helicobacter pylori Hp H 23, a genome-scale metabolic model of Helicobacter pylori Hp H 23, version 2.01: 20 reactions and 31 genes.
Reactions are grouped by the subsystem they have in other AGORA2 strains.

1. 1-Pyrroline-4-hydroxy-2-carboxylate aminohydrolase (decyclizing), EC 3.5.4.22
   1-Pyrroline-4-hydroxy-2-carboxylate + H2O + H+ <=> 2,5-Dioxopentanoate + Ammonium  (cytoplasm)
   Genes: AYS70_RS00335

2. 5-deoxyadenosine nuclosidase
   5-Deoxyadenosine + H2O => 5-deoxyribose + Adenine  (cytoplasm)

3. N-acetylornithine carbamoyltransferase, EC 2.1.3.9
   N(2)-acetyl-L-ornithine + Carbamoyl phosphate => N-Acetyl-L-citrulline + phosphate  (cytoplasm)
   Genes: WP_001177262.1 or AYS70_RS04900

4. Adenosylmethionine Decarboxylase, EC 4.1.1.50
   S-Adenosyl-L-methionine + H+ => S-Adenosylmethioninamine + CO2  (cytoplasm)

5. L-Arginine:glycine amidinotransferase
   4-Aminobutanoate + L-arginine <=> 4-Guanidinobutanoate + Ornithine  (cytoplasm)
   Genes: AYS70_RS00290 or WP_001155082.1

6. ornithine transaminase, EC 2.6.1.13
   2-Oxoglutarate + Ornithine => L-Glutamate 5-semialdehyde + L-glutamate  (cytoplasm)

7. arginine decarboxylase, EC 4.1.1.19
   L-arginine + H+ => agmatinium(2+) + CO2  (cytoplasm)
   Genes: AYS70_RS02960 or WP_001158568.1

8. Agmantine deiminase, EC 3.5.3.12
   agmatinium(2+) + H2O => N-Carbamoylputrescine + Ammonium  (cytoplasm)
   Genes: AYS70_RS01125 or WP_000827176.1

9. Creatinine iminohydrolase
   creatinine + H2O + H+ <=> N-Methylhydantoin + Ammonium  (cytoplasm)
   Genes: AYS70_RS03595 or WP_000825020.1 or AYS70_RS03585

10. L-Erythro-4-Hydroxyglutamate:2-Oxoglutarate Aminotransferase, EC 2.6.1.1
   2-Oxoglutarate + erythro-4-hydroxy-L-glutamate(1-) => 4-hydroxy-2-oxoglutarate(2-) + L-glutamate  (cytoplasm)
   Genes: WP_001147079.1 or AYS70_RS05220

11. 2-dehydro-3-deoxy-phosphogluconate aldolase, EC 4.1.2.14
   4-hydroxy-2-oxoglutarate(2-) <=> glyoxylate + Pyruvate  (cytoplasm)
   Genes: (AYS70_RS02605 and AYS70_RS02605) or AYS70_RS02605

12. gamma-glutamyl-gamma aminobutyric acid dehydrogenase, EC 1.2.1.-
   gamma-glutamyl-gamma-butyraldehyde + H2O + NADP+ <=> gamma-glutamyl-gamma aminobutyric acid + 2 H+ + NADPH  (cytoplasm)
   Genes: AYS70_RS06500 or WP_000860881.1

13. Gamma-glutamyl-gamma aminobutyric acid dehydrogenase, NAD, EC 1.2.1.-
   gamma-glutamyl-gamma-butyraldehyde + H2O + NAD+ <=> gamma-glutamyl-gamma aminobutyric acid + 2 H+ + NADH  (cytoplasm)
   Genes: AYS70_RS06500 or WP_000860881.1

14. Glutathionylspermidine synthetase, EC 6.3.1.8
   ATP + Reduced glutathione + Spermidine => ADP + Glutathionylspermidine + H+ + phosphate  (cytoplasm)
   Genes: WP_001197114.1

15. methylthioadenosine nucleosidase, EC 3.2.2.16
   5-Methylthioadenosine + H2O => 5-Methylthio-D-ribose + Adenine  (cytoplasm)

16. L-ProlineNADP+ 5-oxidoreductase, EC 1.5.1.2
   NADP+ + L-proline <=> 1-Pyrroline-5-carboxylate + 2 H+ + NADPH  (cytoplasm)
   Genes: WP_000404562.1 or AYS70_RS06345

17. L-ProlineNAD+ 5-Oxidoreductase, EC 1.5.1.2, 1.5.99.8
   NAD+ + L-proline => 1-Pyrroline-5-carboxylate + 2 H+ + NADH  (cytoplasm)
   Genes: AYS70_RS06345 or WP_000404562.1

18. Proline Dehydrogenase, EC 1.5.-.-, 1.5.99.8
   FAD + L-proline => 1-Pyrroline-5-carboxylate + FADH2 + H+  (cytoplasm)
   Genes: AYS70_RS01150

19. Proline dehydrogenase (trans-4-Hydroxy-L-proline), EC 1.5.99.8
   trans-4-hydroxy-L-proline + FAD <=> L-1-Pyrroline-3-hydroxy-5-carboxylate + FADH2 + H+  (cytoplasm)
   Genes: AYS70_RS01150

20. urease, EC 3.5.1.5
   H2O + 2 H+ + Urea => CO2 + 2 Ammonium  (cytoplasm)
   Genes: (AYS70_RS01245 and AYS70_RS01250 and AYS70_RS01250) or ((AYS70_RS01235 or WP_000583025.1) and (AYS70_RS01225 or WP_000238762.1) and (WP_033589299.1 or AYS70_RS01230) and AYS70_RS01220) or AYS70_RS03355

Subsystem: Arginine and proline metabolism